Drug metabolism - other enzymes in Ruminococcus flavefaciens 17
Subsystem of Ruminococcus flavefaciens_17 (mohammadrezazargar/cowmunity1.0), a genome-scale metabolic model of Ruminococcus flavefaciens 17. It holds 3 reactions and 4 genes.
The model file names no subsystems; reactions are grouped by the subsystem or pathway that their identifiers have in BiGG, VMH, KEGG or MetaCyc, so a group may be only a fragment of its pathway.

1. 5'-deoxy-5-fluorocytidine aminohydrolase (rxn11749_c0), EC 3.5.4.5
   H2O + H+ + 5'-Deoxy-5-fluorocytidine <=> NH3 + Doxifluridine  (cytosol_0)
   Genes: fig|1030842.4.peg.1591

2. 5,6-dihydro-5-fluorouracil amidohydrolase (rxn11755_c0), EC 3.5.2.2
   H2O + 5-Fluorodihydrouracil <=> H+ + 2-Fluoro-3-ureidopropionic acid  (cytosol_0)
   Genes: fig|1030842.4.peg.2593

3. 5-fluorouridine monophosphate:diphosphate phospho-alpha-D-ribosyl-transferase (rxn11759_c0), EC 2.4.2.10
   PRPP + 5-FU <=> PPi + 5-Fluorouridine monophosphate  (cytosol_0)
   Genes: fig|1030842.4.peg.2253 or fig|1030842.4.peg.610

Genes: fig|1030842.4.peg.1591, fig|1030842.4.peg.2593, fig|1030842.4.peg.2253, fig|1030842.4.peg.610